# Triacylglycerol Degradation TG(20:1(11Z)/18:0/16:0) (SMP0013629, PW014493)

Organism: Arabidopsis thaliana
Category: Metabolite Pathway / Metabolic

## Description
In higher plants, the primary seed storage reserve is triacylglycerol rather than carbohydrates. Thus, triacylglycerol degradation is an important pathway from which plants obtain energy for growth. First, triacylglycerol lipase, an enzyme localized to the oil body (storage vacuole) membrane, catalyzes the conversion of a triglyceride into a 1,2-diglyceride. Second, the predicted enzyme diglyceride lipase (coloured orange in the image) is theorized to catalyze the conversion of a 1,2-diglyceride iinto a 2-acylglycerol. Third, a 2-acylglycerol is spontaneously converted into a 1-monoglyceride. Fourth, acylhydrolase catalyzes the conversion of a 1-monoglyceride into glycerol. Fifth, glycerol kinase catalyzes the conversion of glycerol into glycerol 3-phosphate. Sixth, glycerol-3-phosphate dehydrogenase (coloured dark green in the image), localized to the mitochondrial inner membrane, catalyzes the conversion of glycerol 3-phosphate into glycerone phosphate.

## Steps
1. Water + TG(20:1(11Z)/18:0/16:0) => Palmitic acid + Hydrogen Ion + DG(20:1(11Z)/18:0/0:0); catalysed by triacylglycerol lipase (SDP1); EC 3.1.1.3
2. Water + DG(20:1(11Z)/18:0/0:0) => Hydrogen Ion + MG(0:0/18:0/0:0) + 11Z-Eicosenoic acid; catalysed by diglyceride lipase (?); EC 3.1.1.34/3.1.1.79
3. MG(0:0/18:0/0:0) => MG(18:0/0:0/0:0); spontaneous
4. Water + MG(18:0/0:0/0:0) => Glycerol + Stearic acid + Hydrogen Ion; catalysed by acylhydrolase (DSEL); EC 3.1.1.23
5. Glycerol + Adenosine triphosphate <=> Adenosine diphosphate + Hydrogen Ion + Glycerol 3-phosphate; catalysed by glycerol kinase (NHO1); EC 2.7.1.30
6. Transport: Glycerol 3-phosphate [Cytosol] => Glycerol 3-phosphate [Mitochondrial Inner Membrane]; transporter: glycerol 3-phosphate transporter (?)
7. Glycerol 3-phosphate + an electron-transfer quinone => Glycerone phosphate + electron-transfer quinol; catalysed by glycerol-3-phosphate dehydrogenase (SDP6); EC 1.1.5.3

## Linked pathways
diacylglycerol and triacylglycerol biosynthesis via TG(20:1(11Z)/18:0/16:0)

## Proteins
glycerol kinase (NHO1, Q9M8L4); acylhydrolase (DSEL, O49523); glycerol 3-phosphate transporter (?, Z0Z000); glycerol-3-phosphate dehydrogenase (SDP6, Q9SS48); diglyceride lipase (?, Z0Z000); triacylglycerol lipase (SDP1, Q9LZA6)

## Metabolites
11Z-Eicosenoic acid; Adenosine diphosphate; Adenosine triphosphate; DG(20:1(11Z)/18:0/0:0); Glycerol; Glycerol 3-phosphate; Glycerone phosphate; Hydrogen Ion; MG(0:0/18:0/0:0); MG(18:0/0:0/0:0); Palmitic acid; Stearic acid; TG(20:1(11Z)/18:0/16:0); Water; an electron-transfer quinone; electron-transfer quinol

## References
PMID 22303259, PMID 21477884, PMID 14756771, PMID 12586344, PMID 11130712, PMID 27862469, PMID 11130713